Thiamine metabolism in Exiguobacterium aurantiacum DSM 6208
Subsystem of AGORA 1.03 Exiguobacterium aurantiacum DSM 6208, a genome-scale metabolic model of Exiguobacterium aurantiacum DSM 6208. It holds 7 reactions and 9 genes.

1. thiazole phosphate synthesis (THZPSN)
   ATP + L-cysteine + 1-deoxy-D-xylulose 5-phosphate + L-tyrosine => 4-Hydroxy-benzyl alcohol + 4-Methyl-5-(2-phosphoethyl)-thiazole + L-alanine + AMP + CO2 + H2O + H+ + Diphosphate  (cytosol)
   Genes: unknown genes and (g.241173.CDS.2756 or g.241173.CDS.2900) and unknown gene

2. thiamine-phosphate diphosphorylase (TMPPP), EC 2.5.1.3
   2-Methyl-4-amino-5-hydroxymethylpyrimidine diphosphate + 4-Methyl-5-(2-phosphoethyl)-thiazole + H+ => Diphosphate + Thiamin monophosphate  (cytosol)
   Genes: g.241173.CDS.384

3. Thiamin Pyrophosphokinase (Ec 2.7.6.2) (TMDPK)
   ATP + Thiamin => AMP + H+ + Thiamine diphosphate  (cytosol)
   Genes: g.241173.CDS.2408

4. thiaminase (TMN), EC 3.5.99.2
   H2O + Thiamin => 4-Amino-5-hydroxymethyl-2-methylpyrimidine + 4-Methyl-5-(2-hydroxyethyl)-thiazole + H+  (cytosol)
   Genes: g.241173.CDS.816 or g.241173.CDS.2993

5. hydroxymethylpyrimidine kinase (ATP) (HMPK1), EC 2.7.1.49
   4-Amino-5-hydroxymethyl-2-methylpyrimidine + ATP => 4-Amino-2-methyl-5-phosphomethylpyrimidine + ADP + H+  (cytosol)
   Genes: g.241173.CDS.468 or g.241173.CDS.120

6. phosphomethylpyrimidine kinase (PMPK), EC 2.7.4.7
   4-Amino-2-methyl-5-phosphomethylpyrimidine + ATP => 2-Methyl-4-amino-5-hydroxymethylpyrimidine diphosphate + ADP  (cytosol)
   Genes: g.241173.CDS.120 or g.241173.CDS.468

7. hydroxyethylthiazole kinase (HETZK), EC 2.7.1.50
   4-Methyl-5-(2-hydroxyethyl)-thiazole + ATP => 4-Methyl-5-(2-phosphoethyl)-thiazole + ADP + H+  (cytosol)
   Genes: g.241173.CDS.776

Genes: g.241173.CDS.776, g.241173.CDS.468, g.241173.CDS.120, g.241173.CDS.2756, g.241173.CDS.2900, g.241173.CDS.2408, g.241173.CDS.816, g.241173.CDS.2993, g.241173.CDS.384